SGB_006 (petemeng/metagenomics-best-practices): menaquinol-4 biosynthesis I
Organism: an organism or community that the file does not name
3 reactions and 1 gene.

reaction | equation | compartment | EC | gene rule | PMID
rxn04674_c0: rxn04674 | S-Adenosyl-L-methionine + Demethylphylloquinone → H+ + S-Adenosyl-homocysteine + Vitamin K1 | cytosol | 2.1.1.163 | SGB_006__k141_14946_12 | -
rxn08130_c0: S-adenosylmethione:2-demthylmenaquinole methyltransferase (menaquinone 8) | S-Adenosyl-L-methionine + 2-Demethylmenaquinol 8 → H+ + S-Adenosyl-homocysteine + Menaquinol 8 | cytosol | 2.1.1.163 | SGB_006__k141_14946_12 | -
rxn25456_c0: RXN-9220 | S-Adenosyl-L-methionine + 2-[(2E,6E,10E,14E,18E)-3,7,11,15,19,23-hexamethyltetracosa-2,6,10,14,18,22-hexaen-1-yl]naphthalene-1,4-diol → H+ + S-Adenosyl-homocysteine + Menaquinol6 | cytosol | 2.1.1.163 | SGB_006__k141_14946_12 | -